Terpenoid backbone biosynthesis in Chlamydia trachomatis D/UW-3/CX
Subsystem of KBase model GCF_000008725.1, a genome-scale metabolic model of Chlamydia trachomatis D/UW-3/CX. It holds 12 reactions and 7 genes.
The model file names no subsystems; reactions are grouped by the subsystem or pathway that their identifiers have in BiGG, VMH, KEGG or MetaCyc, so a group may be only a fragment of its pathway.

1. dimethyallyl diphosphate:NADP+ oxidoreductase, EC 1.17.1.2
   NADPH + H+ + 1-Hydroxy-2-methyl-2-butenyl 4-diphosphate -> H2O + NADP + DMAPP  (cytosol)
   Genes: lytB [CT_859]
   KEGG R07219

2. Dimethylallyl-diphosphate:isopentenyl-diphosphate, EC 2.5.1.1
   Isopentenyldiphosphate + DMAPP -> PPi + H+ + Geranyldiphosphate  (cytosol)
   Genes: ispA [CT_628]
   KEGG R01658

3. Geranyl-diphosphate:isopentenyl-diphosphate geranyltrans-transferase, EC 2.5.1.10
   Isopentenyldiphosphate + Geranyldiphosphate -> PPi + H+ + Farnesyldiphosphate  (cytosol)
   Genes: ispA [CT_628]
   KEGG R02003

4. Undecaprenyl diphosphate synthase, EC 2.5.1.31
   8 Isopentenyldiphosphate + Farnesyldiphosphate <-> 8 PPi + 8 H+ + Bactoprenyl diphosphate  (cytosol)
   Genes: CT_450

5. (2E,6E)-farnesyl-diphosphate:isopentenyl-diphosphate farnesyltranstransferase (adding 3 isopentenyl units), EC 2.5.1.83
   3 Isopentenyldiphosphate + Farnesyldiphosphate -> 3 PPi + 3 H+ + all-trans-Hexaprenyl diphosphate  (cytosol)
   KEGG R09245

6. 1-Deoxy-D-xylulose-5-phosphate isomeroreductase, EC 1.1.1.267
   NADP + 2-C-methyl-D-erythritol4-phosphate <-> NADPH + H+ + 1-deoxy-D-xylulose5-phosphate  (cytosol)
   Genes: yaeM [CT_071]
   KEGG R05688

7. 1-hydroxy-2-methyl-2-(E)-butenyl 4-diphosphate reductase (dmpp), EC 1.17.1.2
   NADH + H+ + 1-Hydroxy-2-methyl-2-butenyl 4-diphosphate -> H2O + NAD + DMAPP  (cytosol)
   Genes: lytB [CT_859]
   KEGG R08210

8. isopentenyl-diphosphate:NAD+ oxidoreductase, EC 1.17.1.2
   NADH + H+ + 1-Hydroxy-2-methyl-2-butenyl 4-diphosphate -> H2O + NAD + Isopentenyldiphosphate  (cytosol)
   Genes: lytB [CT_859]
   KEGG R08209

9. CTP: 2-C-Methyl-D-erythritol 4-phosphate cytidylyltransferase, EC 2.7.7.60
   CTP + 2-C-methyl-D-erythritol4-phosphate <-> PPi + 4--cytidine5-diphospho-2-C-methyl-D-erythritol  (cytosol)
   Genes: CT_462
   KEGG R05633

10. ATP:4-(Cytidine 5'-diphospho)-2-C-methyl-D-erythritol 2-phosphotransferase, EC 2.7.1.148
   ATP + 4--cytidine5-diphospho-2-C-methyl-D-erythritol <-> ADP + H+ + 2-phospho-4--cytidine5-diphospho-2-C-methyl-D-erythritol  (cytosol)
   Genes: ychB [CT_804]
   KEGG R05634

11. 2-Phospho-4-(cytidine 5'-diphospho)-2-C-methyl-D-erythritol CMP-lyase (cyclizing), EC 4.6.1.12
   2-phospho-4--cytidine5-diphospho-2-C-methyl-D-erythritol <-> CMP + 2-C-methyl-D-erythritol2-4-cyclodiphosphate  (cytosol)
   Genes: ygbB [CT_434]
   KEGG R05637

12. isopentenyl-diphosphate:NAD(P)+ oxidoreductase, EC 1.17.1.2
   NADPH + H+ + 1-Hydroxy-2-methyl-2-butenyl 4-diphosphate -> H2O + NADP + Isopentenyldiphosphate  (cytosol)
   Genes: lytB [CT_859]
   KEGG R05884